# Biosynthesis of secondary metabolites - Helicobacter pylori B8 (part 1 of 2)
KEGG pathway hpl01110
Organism: Helicobacter pylori B8 (Prokaryotes > Bacteria > Campylobacterota > Helicobacter)
Derived from the reference map by orthology, which does not show that the pathway is active here.
Class: Pathway map

## Heme biosynthesis, plants and bacteria, glutamate => heme (module M00121, complete in this genome)
(1) L-Glutamate <=> L-Glutamyl-tRNA(Glu). tRNA(Glu) + L-Glutamate + ATP <=> L-Glutamyl-tRNA(Glu) + Diphosphate + AMP (R05578, EC 6.1.1.17). Catalysed by glutamyl-tRNA synthetase: gltX3 (HPB8_1106), gltX1 (HPB8_845).
(2) L-Glutamyl-tRNA(Glu) <=> (S)-4-Amino-5-oxopentanoate. L-Glutamyl-tRNA(Glu) + NADPH + H+ <=> (S)-4-Amino-5-oxopentanoate + tRNA(Glu) + NADP+ (R04109, EC 1.2.1.70). Catalysed by glutamyl-tRNA reductase: hemA (HPB8_1324).
(3) (S)-4-Amino-5-oxopentanoate <=> 5-Aminolevulinate. 5-Aminolevulinate <=> (S)-4-Amino-5-oxopentanoate (R02272, EC 5.4.3.8). Catalysed by glutamate-1-semialdehyde 2,1-aminomutase: hemL (HPB8_1256).
(4) 5-Aminolevulinate <=> Porphobilinogen. 2 5-Aminolevulinate <=> Porphobilinogen + 2 H2O (R00036, EC 4.2.1.24). Catalysed by porphobilinogen synthase: hemB (HPB8_1402).
(5) Porphobilinogen <=> Hydroxymethylbilane. 4 Porphobilinogen + H2O <=> Hydroxymethylbilane + 4 Ammonia (R00084, EC 2.5.1.61). Catalysed by hydroxymethylbilane synthase: hemC (HPB8_1326).
(6) Hydroxymethylbilane <=> Uroporphyrinogen III. Hydroxymethylbilane <=> Uroporphyrinogen III + H2O (R03165, EC 4.2.1.75). Catalysed by uroporphyrinogen-III synthase: hemD (HPB8_261).
(7) Uroporphyrinogen III <=> Coproporphyrinogen III. Uroporphyrinogen III <=> Coproporphyrinogen III + 4 CO2 (R03197, EC 4.1.1.37). Catalysed by uroporphyrinogen decarboxylase: hemE (HPB8_803).
(8) Coproporphyrinogen III <=> Protoporphyrinogen IX. Coproporphyrinogen III + 2 S-Adenosyl-L-methionine <=> Protoporphyrinogen IX + 2 CO2 + 2 L-Methionine + 2 5'-Deoxyadenosine (R06895, EC 1.3.98.3). Catalysed by oxygen-independent coproporphyrinogen III oxidase: hemN3 (HPB8_868).
(9) Protoporphyrinogen IX => Protoporphyrin. Protoporphyrinogen IX + 3 Acceptor <=> Protoporphyrin + 3 Reduced acceptor (R12605, EC 1.3.99.-). Catalysed by protoporphyrinogen IX oxidase: HPB8_46.
(10) Protoporphyrin <=> Heme. Protoporphyrin + Fe2+ <=> Heme + 2 H+ (R00310, EC 4.98.1.1). Catalysed by protoporphyrin/coproporphyrin ferrochelatase: hemH (HPB8_424).

## Shikimate pathway, phosphoenolpyruvate + erythrose-4P => chorismate (module M00022, complete in this genome)
(1) Phosphoenolpyruvate + D-Erythrose 4-phosphate <=> 2-Dehydro-3-deoxy-D-arabino-heptonate 7-phosphate. Phosphoenolpyruvate + D-Erythrose 4-phosphate + H2O <=> 2-Dehydro-3-deoxy-D-arabino-heptonate 7-phosphate + Orthophosphate (R01826, EC 2.5.1.54). Catalysed by 3-deoxy-7-phosphoheptulonate synthase: aroF (HPB8_1431).
(2) 2-Dehydro-3-deoxy-D-arabino-heptonate 7-phosphate <=> 3-Dehydroquinate. 2-Dehydro-3-deoxy-D-arabino-heptonate 7-phosphate <=> 3-Dehydroquinate + Orthophosphate (R03083, EC 4.2.3.4). Catalysed by 3-dehydroquinate synthase: aroB (HPB8_1279).
(3) 3-Dehydroquinate <=> 3-Dehydroshikimate. 3-Dehydroquinate <=> 3-Dehydroshikimate + H2O (R03084, EC 4.2.1.10). Catalysed by 3-dehydroquinate dehydratase II: aroQ (HPB8_1156).
(4) 3-Dehydroshikimate <=> Shikimate. Shikimate + NADP+ <=> 3-Dehydroshikimate + NADPH + H+ (R02413, EC 1.1.1.25). Catalysed by shikimate dehydrogenase: aroE (HPB8_231).
(5) Shikimate <=> Shikimate 3-phosphate. ATP + Shikimate <=> ADP + Shikimate 3-phosphate (R02412, EC 2.7.1.71). Catalysed by shikimate kinase: aroK (HPB8_1408).
(6) Shikimate 3-phosphate <=> 5-O-(1-Carboxyvinyl)-3-phosphoshikimate. Phosphoenolpyruvate + Shikimate 3-phosphate <=> Orthophosphate + 5-O-(1-Carboxyvinyl)-3-phosphoshikimate (R03460, EC 2.5.1.19). Catalysed by 3-phosphoshikimate 1-carboxyvinyltransferase: aroA (HPB8_452).
(7) 5-O-(1-Carboxyvinyl)-3-phosphoshikimate <=> Chorismate. 5-O-(1-Carboxyvinyl)-3-phosphoshikimate <=> Chorismate + Orthophosphate (R01714, EC 4.2.3.5). Catalysed by chorismate synthase: aroC (HPB8_866).

## Tryptophan biosynthesis, chorismate => tryptophan (module M00023, complete in this genome)
(1) Chorismate <=> Anthranilate. Chorismate + Ammonia <=> Anthranilate + Pyruvate + H2O (R00985, EC 4.1.3.27). Catalysed by anthranilate synthase component I: trpE (HPB8_198); anthranilate synthase component II: trpG (HPB8_199). Alternatively: Chorismate + L-Glutamine <=> Anthranilate + Pyruvate + L-Glutamate (R00986, EC 4.1.3.27). Catalysed by anthranilate synthase component I: trpE; anthranilate synthase component II: trpG.
(2) Anthranilate <=> N-(5-Phospho-D-ribosyl)anthranilate. N-(5-Phospho-D-ribosyl)anthranilate + Diphosphate <=> Anthranilate + 5-Phospho-alpha-D-ribose 1-diphosphate (R01073, EC 2.4.2.18). Catalysed by anthranilate phosphoribosyltransferase: trpD (HPB8_200).
(3) N-(5-Phospho-D-ribosyl)anthranilate <=> 1-(2-Carboxyphenylamino)-1-deoxy-D-ribulose 5-phosphate (R03509, EC 5.3.1.24). Catalysed by indole-3-glycerol phosphate synthase / phosphoribosylanthranilate isomerase: trpCF (HPB8_201).
(4) 1-(2-Carboxyphenylamino)-1-deoxy-D-ribulose 5-phosphate <=> Indoleglycerol phosphate. 1-(2-Carboxyphenylamino)-1-deoxy-D-ribulose 5-phosphate <=> Indoleglycerol phosphate + CO2 + H2O (R03508, EC 4.1.1.48). Catalysed by indole-3-glycerol phosphate synthase: HPB8_1286; indole-3-glycerol phosphate synthase / phosphoribosylanthranilate isomerase: trpCF.
(5) Indoleglycerol phosphate <=> L-Tryptophan. L-Serine + Indoleglycerol phosphate <=> L-Tryptophan + D-Glyceraldehyde 3-phosphate + H2O (R02722, EC 4.2.1.20). Catalysed by tryptophan synthase alpha chain: trpA (HPB8_203); tryptophan synthase beta chain: trpB (HPB8_202).

## Threonine biosynthesis, aspartate => homoserine => threonine (module M00018, complete in this genome)
(1) L-Aspartate <=> 4-Phospho-L-aspartate. ATP + L-Aspartate <=> ADP + 4-Phospho-L-aspartate (R00480, EC 2.7.2.4). Catalysed by aspartate kinase: lysC (HPB8_256).
(2) 4-Phospho-L-aspartate <=> L-Aspartate 4-semialdehyde. L-Aspartate 4-semialdehyde + Orthophosphate + NADP+ <=> 4-Phospho-L-aspartate + NADPH + H+ (R02291, EC 1.2.1.11). Catalysed by aspartate-semialdehyde dehydrogenase: asd (HPB8_302).
(3) L-Aspartate 4-semialdehyde <=> L-Homoserine. L-Homoserine + NAD+ <=> L-Aspartate 4-semialdehyde + NADH + H+ (R01773, EC 1.1.1.3). Catalysed by homoserine dehydrogenase: thrA (HPB8_1031). Alternatively: L-Homoserine + NADP+ <=> L-Aspartate 4-semialdehyde + NADPH + H+ (R01775, EC 1.1.1.3). Catalysed by homoserine dehydrogenase: thrA.
(4) L-Homoserine <=> O-Phospho-L-homoserine. ATP + L-Homoserine <=> ADP + O-Phospho-L-homoserine (R01771, EC 2.7.1.39). Catalysed by homoserine kinase: thrB (HPB8_1169).
(5) O-Phospho-L-homoserine <=> L-Threonine. O-Phospho-L-homoserine + H2O <=> L-Threonine + Orthophosphate (R01466, EC 4.2.3.1). Catalysed by threonine synthase: thrC (HPB8_1468).

## Cysteine biosynthesis, serine => cysteine (module M00021, complete in this genome)
(1) L-Serine <=> O-Acetyl-L-serine. L-Serine + Acetyl-CoA <=> O-Acetyl-L-serine + CoA (R00586, EC 2.3.1.30). Catalysed by serine O-acetyltransferase: cysE (HPB8_278).
(2) O-Acetyl-L-serine + Hydrogen sulfide <=> L-Cysteine. O-Acetyl-L-serine + Hydrogen sulfide <=> L-Cysteine + Acetate (R00897, EC 2.5.1.47). Catalysed by cysteine synthase: cysM (HPB8_1458).

## Riboflavin biosynthesis, plants and bacteria, GTP => riboflavin/FMN/FAD (module M00125, partly present)
(1) GTP <=> 2,5-Diamino-6-(5-phospho-D-ribosylamino)pyrimidin-4(3H)-one. GTP + 4 H2O <=> Formate + 2,5-Diamino-6-(5-phospho-D-ribosylamino)pyrimidin-4(3H)-one + 2 Orthophosphate (R00425, EC 3.5.4.25). Catalysed by GTP cyclohydrolase II: ribA (HPB8_1010); 3,4-dihydroxy 2-butanone 4-phosphate synthase / GTP cyclohydrolase II: ribBA (HPB8_1012).
(2) 2,5-Diamino-6-(5-phospho-D-ribosylamino)pyrimidin-4(3H)-one <=> 5-Amino-6-(5'-phosphoribosylamino)uracil. 2,5-Diamino-6-(5-phospho-D-ribosylamino)pyrimidin-4(3H)-one + H2O <=> 5-Amino-6-(5'-phosphoribosylamino)uracil + Ammonia (R03459, EC 3.5.4.26). Catalysed by diaminohydroxyphosphoribosylaminopyrimidine deaminase / 5-amino-6-(5-phosphoribosylamino)uracil reductase: ribG (HPB8_24).
(3) 5-Amino-6-(5'-phosphoribosylamino)uracil <=> 5-Amino-6-(5'-phospho-D-ribitylamino)uracil. 5-Amino-6-(5'-phospho-D-ribitylamino)uracil + NADP+ <=> 5-Amino-6-(5'-phosphoribosylamino)uracil + NADPH + H+ (R03458, EC 1.1.1.193). Catalysed by diaminohydroxyphosphoribosylaminopyrimidine deaminase / 5-amino-6-(5-phosphoribosylamino)uracil reductase: ribG.
(4) 5-Amino-6-(5'-phospho-D-ribitylamino)uracil <=> 5-Amino-6-(1-D-ribitylamino)uracil. Reaction R07280. No gene is listed for this step.
(5) New starting compound: D-Ribulose 5-phosphate <=> L-3,4-Dihydroxybutan-2-one 4-phosphate. D-Ribulose 5-phosphate <=> L-3,4-Dihydroxybutan-2-one 4-phosphate + Formate (R07281, EC 4.1.99.12). Catalysed by 3,4-dihydroxy 2-butanone 4-phosphate synthase / GTP cyclohydrolase II: ribBA.
(6) 5-Amino-6-(1-D-ribitylamino)uracil + L-3,4-Dihydroxybutan-2-one 4-phosphate <=> 6,7-Dimethyl-8-(D-ribityl)lumazine. 5-Amino-6-(1-D-ribitylamino)uracil + L-3,4-Dihydroxybutan-2-one 4-phosphate <=> 6,7-Dimethyl-8-(D-ribityl)lumazine + 2 H2O + Orthophosphate (R04457, EC 2.5.1.78). Catalysed by 6,7-dimethyl-8-ribityllumazine synthase: ribH (HPB8_1623).
(7) 6,7-Dimethyl-8-(D-ribityl)lumazine <=> Riboflavin. 2 6,7-Dimethyl-8-(D-ribityl)lumazine <=> Riboflavin + 5-Amino-6-(1-D-ribitylamino)uracil (R00066, EC 2.5.1.9). Catalysed by riboflavin synthase: ribE (HPB8_1643).
(8) Riboflavin <=> FMN. ATP + Riboflavin <=> ADP + FMN (R00549, EC 2.7.1.26). Catalysed by riboflavin kinase / FMN adenylyltransferase: ribC (HPB8_1206).
(9) FMN <=> FAD. ATP + FMN <=> Diphosphate + FAD (R00161, EC 2.7.7.2). Catalysed by riboflavin kinase / FMN adenylyltransferase: ribC.

## C5 isoprenoid biosynthesis, non-mevalonate pathway (module M00096, partly present)
(1) D-Glyceraldehyde 3-phosphate + Pyruvate <=> 1-Deoxy-D-xylulose 5-phosphate. Pyruvate + D-Glyceraldehyde 3-phosphate <=> 1-Deoxy-D-xylulose 5-phosphate + CO2 (R05636, EC 2.2.1.7). Catalysed by 1-deoxy-D-xylulose-5-phosphate synthase: dxs (HPB8_1217).
(2) 1-Deoxy-D-xylulose 5-phosphate <=> 2-C-Methyl-D-erythritol 4-phosphate. 2-C-Methyl-D-erythritol 4-phosphate + NADP+ <=> 1-Deoxy-D-xylulose 5-phosphate + NADPH + H+ (R05688, EC 1.1.1.267). Catalysed by 1-deoxy-D-xylulose-5-phosphate reductoisomerase: dxr (HPB8_1349).
(3) 2-C-Methyl-D-erythritol 4-phosphate <=> 4-(Cytidine 5'-diphospho)-2-C-methyl-D-erythritol. 2-C-Methyl-D-erythritol 4-phosphate + CTP <=> 4-(Cytidine 5'-diphospho)-2-C-methyl-D-erythritol + Diphosphate (R05633, EC 2.7.7.60). Catalysed by 2-C-methyl-D-erythritol 4-phosphate cytidylyltransferase / 2-C-methyl-D-erythritol 2,4-cyclodiphosphate synthase: ispDF (HPB8_1135).
(4) 4-(Cytidine 5'-diphospho)-2-C-methyl-D-erythritol <=> 2-Phospho-4-(cytidine 5'-diphospho)-2-C-methyl-D-erythritol. 4-(Cytidine 5'-diphospho)-2-C-methyl-D-erythritol + ATP <=> 2-Phospho-4-(cytidine 5'-diphospho)-2-C-methyl-D-erythritol + ADP (R05634, EC 2.7.1.148). Catalysed by 4-diphosphocytidyl-2-C-methyl-D-erythritol kinase: ispE (HPB8_93).
(5) 2-Phospho-4-(cytidine 5'-diphospho)-2-C-methyl-D-erythritol <=> 2-C-Methyl-D-erythritol 2,4-cyclodiphosphate. 2-Phospho-4-(cytidine 5'-diphospho)-2-C-methyl-D-erythritol <=> 2-C-Methyl-D-erythritol 2,4-cyclodiphosphate + CMP (R05637, EC 4.6.1.12). Catalysed by 2-C-methyl-D-erythritol 4-phosphate cytidylyltransferase / 2-C-methyl-D-erythritol 2,4-cyclodiphosphate synthase: ispDF.
(6) 2-C-Methyl-D-erythritol 2,4-cyclodiphosphate <=> 1-Hydroxy-2-methyl-2-butenyl 4-diphosphate. 2-C-Methyl-D-erythritol 2,4-cyclodiphosphate + 2 Reduced ferredoxin <=> 1-Hydroxy-2-methyl-2-butenyl 4-diphosphate + H2O + 2 Oxidized ferredoxin (R08689, EC 1.17.7.1). Catalysed by (E)-4-hydroxy-3-methylbut-2-enyl-diphosphate synthase: gcpE (HPB8_824). Alternatively: 1-Hydroxy-2-methyl-2-butenyl 4-diphosphate + H2O + Oxidized flavodoxin <=> 2-C-Methyl-D-erythritol 2,4-cyclodiphosphate + Reduced flavodoxin (R10859, EC 1.17.7.3). Catalysed by (E)-4-hydroxy-3-methylbut-2-enyl-diphosphate synthase: gcpE.
(7) 1-Hydroxy-2-methyl-2-butenyl 4-diphosphate <=> Isopentenyl diphosphate. 1-Hydroxy-2-methyl-2-butenyl 4-diphosphate + 2 Reduced ferredoxin + 2 H+ <=> Isopentenyl diphosphate + 2 Oxidized ferredoxin + H2O (R05884, EC 1.17.7.4). Catalysed by 4-hydroxy-3-methylbut-2-en-1-yl diphosphate reductase: ispH (HPB8_451).
(8) Isopentenyl diphosphate <=> Dimethylallyl diphosphate. Reaction R01123. No gene is listed for this step.

## Lysine biosynthesis, DAP aminotransferase pathway, aspartate => lysine (module M00527, partly present)
(1) L-Aspartate <=> 4-Phospho-L-aspartate. Reaction R00480 (lysC), as in step 1 of module M00018.
(2) 4-Phospho-L-aspartate <=> L-Aspartate 4-semialdehyde. Reaction R02291 (asd), as in step 2 of module M00018.
(3) L-Aspartate 4-semialdehyde <=> (2S,4S)-4-Hydroxy-2,3,4,5-tetrahydrodipicolinate. L-Aspartate 4-semialdehyde + Pyruvate <=> (2S,4S)-4-Hydroxy-2,3,4,5-tetrahydrodipicolinate + H2O (R10147, EC 4.3.3.7). Catalysed by 4-hydroxy-tetrahydrodipicolinate synthase: dapA (HPB8_1129).
(4) (2S,4S)-4-Hydroxy-2,3,4,5-tetrahydrodipicolinate <=> 2,3,4,5-Tetrahydrodipicolinate. 2,3,4,5-Tetrahydrodipicolinate + NAD+ + H2O <=> (2S,4S)-4-Hydroxy-2,3,4,5-tetrahydrodipicolinate + NADH + H+ (R04198, EC 1.17.1.8). Catalysed by 4-hydroxy-tetrahydrodipicolinate reductase: dapB (HPB8_694). Alternatively: 2,3,4,5-Tetrahydrodipicolinate + NADP+ + H2O <=> (2S,4S)-4-Hydroxy-2,3,4,5-tetrahydrodipicolinate + NADPH + H+ (R04199, EC 1.17.1.8). Catalysed by 4-hydroxy-tetrahydrodipicolinate reductase: dapB.
(5) 2,3,4,5-Tetrahydrodipicolinate <=> LL-2,6-Diaminoheptanedioate. Reaction R07613. No gene is listed for this step.
(6) LL-2,6-Diaminoheptanedioate <=> meso-2,6-Diaminoheptanedioate (R02735, EC 5.1.1.7). Catalysed by diaminopimelate epimerase: dapF (HPB8_762).
(7) meso-2,6-Diaminoheptanedioate <=> L-Lysine. meso-2,6-Diaminoheptanedioate <=> L-Lysine + CO2 (R00451, EC 4.1.1.20). Catalysed by diaminopimelate decarboxylase: lysA (HPB8_1272).

## Valine/isoleucine biosynthesis, pyruvate => valine / 2-oxobutanoate => isoleucine (module M00019, partly present)
(1) Pyruvate <=> (S)-2-Acetolactate. Reaction R00226. No gene is listed for this step.
(2) (S)-2-Acetolactate <=> 3-Hydroxy-3-methyl-2-oxobutanoic acid (R05071, EC 1.1.1.86). Catalysed by ketol-acid reductoisomerase: ilvC (HPB8_1234).
(3) 3-Hydroxy-3-methyl-2-oxobutanoic acid <=> (R)-2,3-Dihydroxy-3-methylbutanoate. (R)-2,3-Dihydroxy-3-methylbutanoate + NADP+ <=> 3-Hydroxy-3-methyl-2-oxobutanoic acid + NADPH + H+ (R04440, EC 1.1.1.86). Catalysed by ketol-acid reductoisomerase: ilvC.
- Alternative to steps 2-3: (S)-2-Acetolactate => (R)-2,3-Dihydroxy-3-methylbutanoate. (R)-2,3-Dihydroxy-3-methylbutanoate + NADP+ <=> (S)-2-Acetolactate + NADPH + H+ (R04439, EC 1.1.1.86). Catalysed by ketol-acid reductoisomerase: ilvC.
(4) (R)-2,3-Dihydroxy-3-methylbutanoate <=> 3-Methyl-2-oxobutanoic acid. Reaction R04441. No gene is listed for this step.
(5) 3-Methyl-2-oxobutanoic acid <=> L-Valine. L-Valine + 2-Oxoglutarate <=> 3-Methyl-2-oxobutanoic acid + L-Glutamate (R01214, EC 2.6.1.42). Catalysed by branched-chain amino acid aminotransferase: ilvE (HPB8_63).
(6) New starting compound: 2-Oxobutanoate <=> (S)-2-Aceto-2-hydroxybutanoate. Reaction R08648. No gene is listed for this step.
(7) (S)-2-Aceto-2-hydroxybutanoate <=> (R)-3-Hydroxy-3-methyl-2-oxopentanoate (R05069, EC 1.1.1.86). Catalysed by ketol-acid reductoisomerase: ilvC.
(8) (R)-3-Hydroxy-3-methyl-2-oxopentanoate <=> (R)-2,3-Dihydroxy-3-methylpentanoate. (R)-2,3-Dihydroxy-3-methylpentanoate + NADP+ <=> (R)-3-Hydroxy-3-methyl-2-oxopentanoate + NADPH + H+ (R05068, EC 1.1.1.86). Catalysed by ketol-acid reductoisomerase: ilvC.
(9) (R)-2,3-Dihydroxy-3-methylpentanoate <=> (S)-3-Methyl-2-oxopentanoic acid. Reaction R05070. No gene is listed for this step.
(10) (S)-3-Methyl-2-oxopentanoic acid <=> L-Isoleucine. L-Isoleucine + 2-Oxoglutarate <=> (S)-3-Methyl-2-oxopentanoic acid + L-Glutamate (R02199, EC 2.6.1.42). Catalysed by branched-chain amino acid aminotransferase: ilvE.

## Pantothenate biosynthesis, valine/L-aspartate => pantothenate (module M00119, partly present)
(1) L-Valine <=> 3-Methyl-2-oxobutanoic acid. Reaction R01214 (ilvE), as in step 5 of module M00019.
(2) 3-Methyl-2-oxobutanoic acid <=> 2-Dehydropantoate. 5,10-Methylenetetrahydrofolate + 3-Methyl-2-oxobutanoic acid + H2O <=> Tetrahydrofolate + 2-Dehydropantoate (R01226, EC 2.1.2.11). Catalysed by 3-methyl-2-oxobutanoate hydroxymethyltransferase: panB (HPB8_1177).
(3) 2-Dehydropantoate <=> (R)-Pantoate. Reaction R02472. No gene is listed for this step.
(4) New starting compound: L-Aspartate <=> beta-Alanine. L-Aspartate <=> beta-Alanine + CO2 (R00489, EC 4.1.1.11). Catalysed by aspartate 1-decarboxylase: panD (HPB8_1590).
(5) (R)-Pantoate + beta-Alanine <=> Pantothenate. ATP + (R)-Pantoate + beta-Alanine <=> AMP + Diphosphate + Pantothenate (R02473, EC 6.3.2.1). Catalysed by pantoate--beta-alanine ligase: panC (HPB8_1619).

## C10-C20 isoprenoid biosynthesis, bacteria (module M00364, partly present)
(1) Dimethylallyl diphosphate + Isopentenyl diphosphate <=> Geranyl diphosphate. Dimethylallyl diphosphate + Isopentenyl diphosphate <=> Diphosphate + Geranyl diphosphate (R01658, EC 2.5.1.1). Catalysed by farnesyl diphosphate synthase: ispA (HPB8_620).
(2) Geranyl diphosphate + Isopentenyl diphosphate <=> trans,trans-Farnesyl diphosphate. Geranyl diphosphate + Isopentenyl diphosphate <=> Diphosphate + trans,trans-Farnesyl diphosphate (R02003, EC 2.5.1.10). Catalysed by farnesyl diphosphate synthase: ispA.
(3) trans,trans-Farnesyl diphosphate + Isopentenyl diphosphate <=> Geranylgeranyl diphosphate. Reaction R02061. No gene is listed for this step.

## Further reactions
- Acetyl-CoA <=> Acetoacetyl-CoA. 2 Acetyl-CoA <=> CoA + Acetoacetyl-CoA (R00238, EC 2.3.1.9). Catalysed by acetyl-CoA C-acetyltransferase: atoB (HPB8_890).
- trans-Anhydromevalonate 5-phosphate <=> Isopentenyl phosphate. trans-Anhydromevalonate 5-phosphate <=> Isopentenyl phosphate + CO2 (R12895, EC 4.1.1.126). Catalysed by flavin prenyltransferase: ubiD1 (HPB8_54).
- Glycolate + Oxygen <=> Glyoxylate + Hydrogen peroxide (R00475, EC 1.1.3.15). Catalysed by glycolate dehydrogenase FAD-linked subunit: glcD1 (HPB8_693).
- Hydrogen peroxide <=> Oxygen. 2 Hydrogen peroxide <=> Oxygen + 2 H2O (R00009, EC 1.11.1.6). Catalysed by catalase: katA (HPB8_1087), srpA (HPB8_1096).
- Glycine <=> L-Serine. 5,10-Methylenetetrahydrofolate + Glycine + H2O <=> Tetrahydrofolate + L-Serine (R00945, EC 2.1.2.1). Catalysed by glycine hydroxymethyltransferase: glyA (HPB8_1383).
- Demethylmenaquinol <=> Menaquinol. Demethylmenaquinol + S-Adenosyl-L-methionine <=> Menaquinol + S-Adenosyl-L-homocysteine (R09736, EC 2.1.1.163). Catalysed by demethylmenaquinone methyltransferase / 2-methoxy-6-polyprenyl-1,4-benzoquinol methylase: ubiE (HPB8_47).
- 4-Hydroxybenzoate + all-trans-Polyprenyl diphosphate <=> 4-Hydroxy-3-polyprenylbenzoate. all-trans-Polyprenyl diphosphate + 4-Hydroxybenzoate <=> 4-Hydroxy-3-polyprenylbenzoate + Diphosphate (R05000, EC 2.5.1.39). Catalysed by 4-hydroxybenzoate polyprenyltransferase: ubiA (HPB8_1531).
- 4-Hydroxy-3-polyprenylbenzoate <=> 2-Polyprenylphenol. 2-Polyprenylphenol + CO2 <=> 4-Hydroxy-3-polyprenylbenzoate (R04985, EC 4.1.1.98). Catalysed by 4-hydroxy-3-polyprenylbenzoate decarboxylase: ubiD3 (HPB8_447); flavin prenyltransferase: ubiD1.
- 2-Methoxy-6-all-trans-polyprenyl-1,4-benzoquinol <=> 5-Methoxy-2-methyl-3-(all-trans-polyprenyl)benzene-1,4-diol. S-Adenosyl-L-methionine + 2-Methoxy-6-all-trans-polyprenyl-1,4-benzoquinol <=> S-Adenosyl-L-homocysteine + 5-Methoxy-2-methyl-3-(all-trans-polyprenyl)benzene-1,4-diol (R09737, EC 2.1.1.201). Catalysed by demethylmenaquinone methyltransferase / 2-methoxy-6-polyprenyl-1,4-benzoquinol methylase: ubiE.
- D-Mannose 6-phosphate <=> D-Mannose 1-phosphate (R01818, EC 5.4.2.8). Catalysed by phosphomannomutase / phosphoglucomutase: algC (HPB8_205).
- D-Mannose 1-phosphate <=> GDP-mannose. GTP + D-Mannose 1-phosphate <=> Diphosphate + GDP-mannose (R00885, EC 2.7.7.13). Catalysed by mannose-1-phosphate guanylyltransferase: manC (HPB8_1582).
- Anthraniloyl-CoA <=> 2-Methylquinolin-4-ol. Anthraniloyl-CoA + 2 Malonyl-CoA <=> 2-Methylquinolin-4-ol + 3 CO2 + 3 CoA (R12049, EC 2.3.1.-). Catalysed by acyl carrier protein: acpP3 (HPB8_755).
- Indoleglycerol phosphate <=> Indole. Indoleglycerol phosphate <=> Indole + D-Glyceraldehyde 3-phosphate (R02340, EC 4.2.1.20). Catalysed by tryptophan synthase alpha chain: trpA; tryptophan synthase beta chain: trpB.
- L-Methionine <=> S-Adenosyl-L-methionine. Orthophosphate + Diphosphate + S-Adenosyl-L-methionine <=> ATP + L-Methionine + H2O (R00177, EC 2.5.1.6). Catalysed by S-adenosylmethionine synthetase: metK (HPB8_1370).
- Acetyl-CoA + Oxaloacetate <=> Citrate. Citrate + CoA <=> Acetyl-CoA + H2O + Oxaloacetate (R00351, EC 2.3.3.1). Catalysed by citrate synthase: gltA (HPB8_1598).
- Citrate <=> cis-Aconitate. Citrate <=> cis-Aconitate + H2O (R01325, EC 4.2.1.3). Catalysed by aconitate hydratase 2 / 2-methylisocitrate dehydratase: acnB (HPB8_988).
- cis-Aconitate <=> Isocitrate. Isocitrate <=> cis-Aconitate + H2O (R01900, EC 4.2.1.3). Catalysed by aconitate hydratase 2 / 2-methylisocitrate dehydratase: acnB.
- Ammonia <=> L-Glutamine. ATP + L-Glutamate + Ammonia <=> ADP + Orthophosphate + L-Glutamine (R00253, EC 6.3.1.2). Catalysed by glutamine synthetase: glnA (HPB8_728).
- L-Glutamine <=> Carbamoyl phosphate. 2 ATP + L-Glutamine + HCO3- + H2O <=> 2 ADP + Orthophosphate + L-Glutamate + Carbamoyl phosphate (R00575, EC 6.3.5.5). Catalysed by carbamoyl-phosphate synthase large subunit: carB (HPB8_630); carbamoyl-phosphate synthase small subunit: carA (HPB8_247).
- Chorismate <=> Prephenate (R01715, EC 5.4.99.5). Catalysed by chorismate mutase: HPB8_1271.
- Phenylpyruvate <=> L-Phenylalanine. L-Phenylalanine + 2-Oxoglutarate <=> Phenylpyruvate + L-Glutamate (R00694, EC 2.6.1.1). Catalysed by aspartate aminotransferase: aspB3 (HPB8_876).
- trans,trans-Farnesyl diphosphate <=> di-trans,poly-cis-Undecaprenyl diphosphate. trans,trans-Farnesyl diphosphate + 8 Isopentenyl diphosphate <=> di-trans,poly-cis-Undecaprenyl diphosphate + 8 Diphosphate (R06447, EC 2.5.1.31). Catalysed by undecaprenyl diphosphate synthase: uppS (HPB8_264).
